Lactobacillus parafarraginis DSM 18390 = JCM 14109 (Tjmoutinho/Lactobacillus): Exchange and demand reactions
Organism: Lentilactobacillus parafarraginis DSM 18390 = JCM 14109
95 reactions.

Boundary reactions, extracellular, both ways: H+; L-methionine R-oxide; Pb; Glycine; L-alanylglycine; ala-L-Thr-L; ala-L-glu-L; Salicin; Cd2+; GLUM; D-Fructose; Glycerol-3-phosphate; H2O; L-Glutamate; Na+; Cu2+; L-Arabinose; D-Mannitol; Cys-Gly; GLCN; NH3; Ni2+; Maltose; Glycerol; Gly-Met; Phosphate; L-Methionine; Zn2+; ala-L-asp-L; D-Glucose; Sucrose; Dulcose; 2-keto-3-deoxygluconate; Gly-Phe; D-Serine; L-Serine; Xylose; D-Methionine; N-Acetyl-D-glucosamine; Butyro-betaine; Gly-Cys; Ursin; XAN; Gly-Gln; Allantoin; Riboflavin; Sorbitol; D-Alanine; Galactose; L-Malate; 2-Oxoglutarate; Cytosine; Mg; D-Mannose; Thiamin; L-Lysine; BET; Gly-Tyr; fe3; Mn2+; Co2+; ARSENOBETAINE; L-Methionine S-oxide; Hg2+; Ala-Leu; gly-asp-L; TRHL; HYXN; crotonobetaine; gly-pro-L; Gly-Leu; BIOT; O2; gly-glu-L; Ala-Gln; Uracil; met-L-ala-L; gly-asn-L; K+; LACT; Ala-His; CO2; Spermidine; PAN; L-Tryptophan; L-Isoleucine; ocdca; Ca2+; Menaquinone 7; Cl-; Folate; Sulfate; 4-Hydroxybenzoate; Heme.
Boundary reactions, cytosol, both ways: Biomass.